One subsystem of Lactobacillus reuteri DSM 20016 (Tjmoutinho/Lactobacillus), a genome-scale metabolic model of Limosilactobacillus reuteri subsp. reuteri JCM 1112 = DSM 20016: 10 reactions and 15 genes.
The model file names no subsystems; reactions are grouped by the subsystem or pathway that their identifiers have in BiGG, VMH, KEGG or MetaCyc, so a group may be only a fragment of its pathway.

1. ATP:D-ribulose 5-phosphotransferase, EC 2.7.1.16, 2.7.1.47
   ATP + D-Ribulose <-> ADP + H+ + D-Ribulose5-phosphate  (cytosol)
   Genes: 557436_._17_._peg_._1171 or 557436_._17_._peg_._1278

2. D-xylose aldose-ketose-isomerase, EC 5.3.1.5
   Xylose <-> D-Lyxulose  (cytosol)
   Genes: 557436_._17_._peg_._802

3. ATP:D-xylulose 5-phosphotransferase, EC 2.7.1.17
   ATP + D-Lyxulose <-> ADP + H+ + D-Xylulose5-phosphate  (cytosol)
   Genes: 557436_._17_._peg_._799

4. L-ribulose-5-phosphate 4-epimerase, EC 5.1.3.4
   L-ribulose-5-phosphate <-> D-Xylulose5-phosphate  (cytosol)
   Genes: 557436_._17_._peg_._1172

5. UTP:alpha-D-glucose-1-phosphate uridylyltransferase, EC 2.7.7.9
   UTP + Glucose-1-phosphate <-> PPi + UDP-glucose  (cytosol)
   Genes: 557436_._17_._peg_._412

6. L-Arabitol:NADP+ 1-oxidoreductase, EC 1.1.1.21
   NADP + L-Lyxitol <-> NADPH + H+ + L-Arabinose  (cytosol)
   Genes: 557436_._17_._peg_._1093 or 557436_._17_._peg_._1176 or 557436_._17_._peg_._1424 or 557436_._17_._peg_._919

7. L-Arabinose aldose-ketose-isomerase, EC 5.3.1.4
   L-Arabinose <-> L-Ribulose  (cytosol)
   Genes: 557436_._17_._peg_._1173 or (557436_._17_._peg_._1440 or 557436_._17_._peg_._1442)

8. ATP:L-ribulose 5-phosphotransferase, EC 2.7.1.16
   ATP + L-Ribulose <-> ADP + H+ + L-ribulose-5-phosphate  (cytosol)
   Genes: 557436_._17_._peg_._1171

9. L-ribulose-5-phosphate 3-epimerase, EC 5.-.-.-, 5.1.3.1, 5.1.3.22
   L-ribulose-5-phosphate <-> L-Xylulose 5-phosphate  (cytosol)
   Genes: 557436_._17_._peg_._1344

10. L-xylulose 1-phosphate glycolaldehyde-lyase (glycerone-phosphate-forming), EC 4.1.2.19
   L-Xylulose 1-phosphate <-> Glycerone-phosphate + Glycolaldehyde  (cytosol)
   Genes: 557436_._17_._peg_._608

Subsystem: Pentose and glucuronate interconversions